Glutamate metabolism in an organism or community that the file does not name
Subsystem of SRR9274948.asm1 (Gibbons-Lab/2021_microbiome_course_data), a genome-scale metabolic model of an organism or community that the file does not name. It holds 7 reactions and 12 genes.
The model file names no subsystems; reactions are grouped by the subsystem or pathway that their identifiers have in BiGG, VMH, KEGG or MetaCyc, so a group may be only a fragment of its pathway.

- N-Acetyl-D-glucosamine 1-phosphate + H+ + UTP <-> Diphosphate + UDP-N-acetyl-D-galactosamine in the cytosol. UDP N acetylglucosamine diphosphorylase (EC 2.7.7.23), encoded by k141_37_11.
- ATP + L-Glutamate + Ammonium -> ADP + L-Glutamine + H+ + Phosphate in the cytosol. Glutamine synthetase (EC 6.3.1.2), encoded by k141_40_81 or k141_52_35.
- L-Glutamine + H2O -> L-Glutamate + Ammonium in the cytosol. Glutaminase (EC 1.4.1.13, 1.4.7.1, 3.5.1.2, 3.5.1.38, 4.3.3.6, 6.3.4.2, 6.3.5.2, 6.3.5.4, 6.3.5.5), encoded by k141_0_22 or k141_33_98 or k141_33_99 or k141_40_10 or k141_42_106.
- L-Glutamate + H2O + NAD+ <-> 2-Oxoglutarate + H+ + NADH + Ammonium in the cytosol. Glutamate dehydrogenase  NAD (EC 1.4.1.2, 1.4.1.3, 1.4.1.4), encoded by k141_17_22.
- L-Glutamate + H2O + NADP+ <-> 2-Oxoglutarate + H+ + NADPH + Ammonium in the cytosol. Glutamate dehydrogenase (NADP) (EC 1.4.1.13, 1.4.1.3, 1.4.1.4), encoded by k141_17_22 or (k141_41_77 and k141_42_105).
- 2-Oxoglutarate + L-Glutamine + H+ + NADH -> 2 L-Glutamate + NAD+ in the cytosol. Glutamate synthase  NADH2 (EC 1.4.1.14), encoded by k141_42_105 or k141_42_106 or k141_9_40 or (k141_42_105 and k141_42_106).
- 2-Oxoglutarate + L-Glutamine + H+ + NADPH -> 2 L-Glutamate + NADP+ in the cytosol. Glutamate synthase (NADPH) (EC 1.4.1.13), encoded by k141_42_105 or k141_42_106 or k141_9_40 or (k141_41_77 and k141_42_105) or (k141_42_105 and k141_42_106).

Genes: k141_40_81, k141_52_35, k141_17_22, k141_41_77, k141_42_105, k141_0_22, k141_33_98, k141_33_99, k141_40_10, k141_42_106, k141_9_40, k141_37_11